A KEGG organism pathway
Organism: Prosthecochloris sp. SCSIO W1103 (Prokaryotes > Bacteria > Chlorobiota > Prosthecochloris)
Projected from a reference pathway through KEGG orthologs, so not all of it need apply to this organism.

## Reactions
L-Tyrosine <=> 3-(4-Hydroxyphenyl)pyruvate. L-Tyrosine + 2-Oxoglutarate <=> 3-(4-Hydroxyphenyl)pyruvate + L-Glutamate (R00734, EC 2.6.1.1, 2.6.1.9). Catalysed by aspartate aminotransferase: OO005_07215; histidinol-phosphate aminotransferase: cobD (OO005_06615), hisC (OO005_07310).
Succinate semialdehyde => Succinate. Succinate semialdehyde + NAD+ + H2O <=> Succinate + NADH + H+ (R00713, EC 1.2.1.16). Catalysed by succinate-semialdehyde dehydrogenase / glutarate-semialdehyde dehydrogenase: OO005_02330.
Succinate semialdehyde => Succinate. Succinate semialdehyde + NADP+ + H2O <=> Succinate + NADPH + H+ (R00714, EC 1.2.1.16, 1.2.1.79). Catalysed by succinate-semialdehyde dehydrogenase / glutarate-semialdehyde dehydrogenase: OO005_02330.
3,4-Dihydroxyphenylethyleneglycol <=> 3,4-Dihydroxymandelaldehyde. 3,4-Dihydroxyphenylethyleneglycol + NAD+ <=> 3,4-Dihydroxymandelaldehyde + NADH + H+ (R04880, EC 1.1.1.1). Catalysed by alcohol dehydrogenase, propanol-preferring: OO005_07405.

## Compounds on the reference map, across all species
Pyruvate; Succinate; L-Tyrosine; Fumarate; Phenol; Acetoacetate; Succinate semialdehyde; 3,4-Dihydroxy-L-phenylalanine; Tyramine; Hydroquinone; Homogentisate; L-Noradrenaline; 2,5-Dihydroxybenzoate; 4-Hydroxyphenylacetate; L-Adrenaline; 4-Coumarate; Dopaquinone; 4-Maleylacetoacetate; 3,5-Diiodo-L-tyrosine; 4-Fumarylacetoacetate; 3,4-Dihydroxyphenylacetate; 3-(4-Hydroxyphenyl)pyruvate; Maleic acid; L-Dopachrome; Thyroxine; Rosmarinate; Maleylpyruvate; N-Methyltyramine; Triiodothyronine; 3-Fumarylpyruvate; 3-Iodo-L-tyrosine; 2-Oxohept-3-enedioate; 4-Chlorophenylacetate; Dopamine; 4-Hydroxyphenylacetaldehyde; (R)-3-(4-Hydroxyphenyl)lactate; 3,4-Dihydroxyphenylacetaldehyde; 3-(3,4-Dihydroxyphenyl)pyruvate; 5-Carboxy-2-oxohept-3-enedioate; 5,6-Dihydroxyindole-2-carboxylate; 5-Carboxymethyl-2-hydroxymuconate; 3-Amino-3-(4-hydroxyphenyl)propanoate; 2-Hydroxy-5-carboxymethylmuconate semialdehyde; 4-(L-Alanin-3-yl)-2-hydroxy-cis,cis-muconate 6-semialdehyde; 5-(L-Alanin-3-yl)-2-hydroxy-cis,cis-muconate 6-semialdehyde; 4-Hydroxyphenylacetyl-CoA; 2-Hydroxy-3-(4-hydroxyphenyl)propenoate; 3,4-Dihydroxyphenylethyleneglycol; 3,4-Dihydroxymandelaldehyde; 5,6-Dihydroxyindole; Indole-5,6-quinone; 3,4-Dihydroxymandelate; 3-Methoxy-4-hydroxyphenylacetaldehyde; Homovanillate; 3-Methoxy-4-hydroxyphenylglycolaldehyde; 3-Methoxy-4-hydroxymandelate; Gentisate aldehyde; 3-Methoxytyramine; L-Metanephrine; L-Normetanephrine; 3-Hydroxyphenylacetate; 3-Methoxy-4-hydroxyphenylethyleneglycol; 4-Hydroxyphenylacetylglutamic acid; p-Hydroxyphenylacetylglycine; 2-Hydroxyhepta-2,4-dienedioate; 2-Carboxy-2,3-dihydro-5,6-dihydroxyindole; 4-Hydroxyphenylethanol; Salidroside; Stizolobate; Stizolobinate; Hordenine; 2,4-Dihydroxyhept-2-enedioate; 3,4-Dihydroxyphenylpropanoate; Cysteinyldopa; Phaeomelanin; Eumelanin; 5,6-Indolequinone-2-carboxylic acid; (R)-3-(3,4-Dihydroxyphenyl)lactate; Atromentin

The pathway described above: Tyrosine metabolism - Prosthecochloris sp. SCSIO W1103
KEGG pathway proi00350
Class: Metabolism > Amino acid metabolism

## Related pathways
Citrate cycle (TCA cycle); Phenylalanine metabolism; Phenylalanine, tyrosine and tryptophan biosynthesis; Pyruvate metabolism; Butanoate metabolism
